One subsystem of AGORA2 Streptococcus mitis bv 2 str SK95, a genome-scale metabolic model of Streptococcus mitis bv 2 str SK95, version 2.01: 3 reactions and 4 genes.

1. formimidoylglutamase, EC 3.5.3.8
   N-Formimidoyl-L-glutamate + Water + proton => Formamide + L-glutamate  (cytosol)
   Genes: HMPREF9965_RS10400

2. Histidine Decarboxylase, EC 4.1.1.22, 4.1.1.28
   proton + L-histidine => Carbon dioxide + Histamine  (cytosol)
   Genes: WP_000058159.1 or HMPREF9965_RS04170

3. N-Formyl-L-aspartate amidohydrolase
   Water + N-Formyl-L-aspartate <=> L-aspartate + Formate  (cytosol)
   Genes: HMPREF9965_RS03625

Subsystem: Histidine metabolism